# Degradation of aromatic compounds - Lupinus angustifolius (narrow-leaved blue lupine)
KEGG pathway lang01220
Organism: Lupinus angustifolius (narrow-leaved blue lupine) (Eukaryotes > Plants > Eudicots > Pea family)
Projected from a reference pathway through KEGG orthologs, so not all of it need apply to this organism.
Class: Pathway map

[Reactions]
* trans-Cinnamate => 4-Coumarate. trans-Cinnamate + [Reduced NADPH---hemoprotein reductase] + Oxygen <=> 4-Coumarate + [Oxidized NADPH---hemoprotein reductase] + H2O (R02253, EC 1.14.14.91). Catalysed by trans-cinnamate 4-monooxygenase: 109330369, 109339369, 109354385.
* 6-Hydroxyhexanoic acid => Adipate semialdehyde. 6-Hydroxyhexanoic acid + NADP+ <=> Adipate semialdehyde + NADPH + H+ (R05231, EC 1.1.1.2). Catalysed by alcohol dehydrogenase (NADP+): 109330986, 109338107, 109351477, 109352391, 109352754, 109359420, 109359521, 109360811.
* 1-Hydroxymethylnaphthalene => 1-Naphthaldehyde. 1-Hydroxymethylnaphthalene + NAD+ <=> 1-Naphthaldehyde + NADH + H+ (R06917, EC 1.1.1.1). Catalysed by S-(hydroxymethyl)glutathione dehydrogenase / alcohol dehydrogenase: 109334552, 109338291, 109356795, 109360296.
* (2-Naphthyl)methanol => 2-Naphthaldehyde. (2-Naphthyl)methanol + NAD+ <=> 2-Naphthaldehyde + NADH + H+ (R06927, EC 1.1.1.1). Catalysed by S-(hydroxymethyl)glutathione dehydrogenase / alcohol dehydrogenase: 109334552, 109338291, 109356795, 109360296.
* Cinnamoyl-CoA => p-Coumaroyl-CoA. Cinnamoyl-CoA + [Reduced NADPH---hemoprotein reductase] + Oxygen <=> p-Coumaroyl-CoA + [Oxidized NADPH---hemoprotein reductase] + H2O (R08815, EC 1.14.14.91). Catalysed by trans-cinnamate 4-monooxygenase: 109330369, 109339369, 109354385.
